Path2Models BMID000000140300: D-Glutamine and D-glutamate metabolism
Organism: Streptococcus pneumoniae (strain 670-6B)
6 reactions and 12 genes.
The model assigns no subsystems; reactions are grouped by the KEGG pathway of their KEGG reaction, so a group may be only a fragment of its pathway. Arrows are two-way because the pipeline did not curate directions.

reaction | equation | compartment | EC | gene rule | PMID
MNXR5205_i: UDP-N-acetylmuramoyl-L-alanine:D-glutamate ligase(ADP-forming) | H(+) + ADP + phosphate + UDP-N-acetylmuramoyl-L-alanyl-D-glutamate(4-) <-> UDP-N-acetylmuramoyl-L-alaninate(3-) + ATP + D-glutamate | intracellular | 6.3.2.9 | SP670_0745 or MetaCyc_GHX7_743_MONOMER | -
MNXR31606_i: glutamate racemase | L-glutamate <-> D-glutamate | intracellular | 5.1.1.3 | SP670_1955 or MetaCyc_GHX7_1949_MONOMER | -
MNXR55986_i: UDP-N-acetylmuramate:L-alanine ligase (ADP-forming) | H(+) + UDP-N-acetylmuramoyl-L-alaninate(3-) + ADP + phosphate <-> ATP + L-alanine zwitterion + UDP-N-acetyl-alpha-D-muramate | intracellular | 6.3.2.8 | SP670_1601 or MetaCyc_GHX7_674_MONOMER or MetaCyc_GHX7_1596_MONOMER | -
MNXR32746_i: L-Glutamine amidohydrolase | H2O + L-glutamine zwitterion <-> NH4(+) + L-glutamate | intracellular | 1.4.1.13, 1.4.7.1, 3.5.1.2, 3.5.1.38, 4.3.3.6, 6.3.5.4, 6.3.5.5 | SP670_0577 or MetaCyc_GHX7_996_MONOMER or MetaCyc_GHX7_997_MONOMER | -
MNXR33333_i: L-Glutamate:NADP+ oxidoreductase (deaminating) | H2O + NADP(+) + L-glutamate <-> H(+) + NH4(+) + 2-oxoglutarate + NADPH | intracellular | 1.4.1.13, 1.4.1.2, 1.4.1.3, 1.4.1.4 | SP670_0973 or MetaCyc_GHX7_969_MONOMER | -
MNXR32818_i: L-glutamate:NAD+ oxidoreductase (deaminating) | H2O + NAD(+) + L-glutamate <-> H(+) + NADH(2-) + NH4(+) + 2-oxoglutarate | intracellular | 1.4.1.2, 1.4.1.3, 1.4.1.4 | SP670_0973 | -